AGORA2 Enterococcus faecalis TX0031: genome-scale metabolic model of Enterococcus faecalis TX0031 (version 2.01)
AGORA2 reconstructs the metabolism of human-associated microbes: drafts from KBase/ModelSEED refined with the DEMETER pipeline (Heinken et al. 2023, PMID 36658342).

The model has 1578 reactions, 1494 metabolites and 1110 genes. Metabolites by compartment: cytosol 1320, extracellular space 174.

Subsystems (reactions, genes):
- Exchange/demand reaction: 188, 130
- Transport, extracellular: 176, 185
- Glycerophospholipid metabolism: 176, 61
- Fatty acid synthesis: 117, 7
- Nucleotide interconversion: 75, 56
- Cell wall biosynthesis: 67, 46
- Glycolysis/gluconeogenesis: 35, 64
- Xenobiotics metabolism: 34, 31
- Folate metabolism: 27, 31
- Ubiquinone and other terpenoid-quinone biosynthesis: 25, 13
- Arginine and proline metabolism: 24, 38
- Pentose phosphate pathway: 24, 33
- Pyruvate metabolism: 23, 43
- Purine catabolism: 23, 32
- Pyrimidine synthesis: 22, 18
- Fructose and mannose metabolism: 21, 32
- Pyrimidine catabolism: 20, 22
- Valine, leucine, and isoleucine metabolism: 19, 12
- Methionine and cysteine metabolism: 19, 31
- Peptide metabolism: 18, 2
- Flavonoid, isoflavonoid, and polyphenol metabolism: 17, 15
- Pentose and glucuronate interconversions: 16, 20
- Reactions with no subsystem: 16, 16
- Aminosugar metabolism: 14, 23
- Starch and sucrose metabolism: 14, 24
- NAD metabolism: 14, 17
- Glycine, serine, alanine, and threonine metabolism: 13, 16
- Phenylalanine metabolism: 13, 18
- Vitamin B12 metabolism: 12, 2
- Miscellaneous: 12, 18
- Inositol phosphate metabolism: 11, 13
- Purine synthesis: 11, 14
- Thiamine metabolism: 11, 20
- CoA synthesis: 10, 14
- Terpenoid backbone biosynthesis: 10, 10
- Galactose metabolism: 10, 19
- Lysine metabolism: 9, 13
- Propanoate metabolism: 9, 15
- Glutamate metabolism: 9, 12
- Citric acid cycle: 8, 7
- Alanine and aspartate metabolism: 8, 9
- Vitamin B2 metabolism: 8, 12
- Tyrosine metabolism: 7, 13
- Vitamin B6 metabolism: 7, 8
- Plant polysaccharide degradation: 7, 5
- Sphingolipid metabolism: 7, 13
- Heme synthesis: 7, 1
- Squalene and cholesterol synthesis: 7, 14
- Tryptophan metabolism: 6, 5
- Sulfur metabolism: 6, 14
- Drug metabolism: 6, 7
- Glutathione metabolism: 6, 8
- Urea cycle: 6, 6
- Glyoxylate and dicarboxylate metabolism: 5, 6
- Beta-alanine metabolism: 5, 11
- Fatty acid oxidation: 5, 10
- N-glycan degradation: 5, 9
- Ascorbate and aldarate metabolism: 5, 5
- Nucleotide sugar metabolism: 5, 10
- O-glycan degradation: 5, 6
- Selenoamino acid metabolism: 5, 8
- Butanoate metabolism: 4, 5
- Nucleotide salvage pathway: 4, 8
- Cholesterol metabolism: 4, 5
- Histidine metabolism: 4, 5
- Vitamin A metabolism: 4, 7
- Benzoate degradation: 3, 3
- Zeatin biosynthesis: 3, 3
- Biotin metabolism: 3, 7
- ROS detoxification: 3, 7
- Others: 3, 6
- Cyanoamino acid metabolism: 2, 3
- Aminobenzoate degradation: 2, 5
- Tropane, piperidine and pyridine alkaloid biosynthesis: 2, 1
- Atrazine degradation: 2, 4
- C5-branched dibasic acid metabolism: 2, 3
- Vitamin C metabolism: 2, 1
- Bile acid metabolism: 2, 6
- Geraniol degradation: 2, 4
- tRNA Charging: 2, 1
- Lipopolysaccharide biosynthesis: 2, 3
- Histone phosphorylation: 2, 4
- Limonene and pinene degradation: 2, 2
- Unassigned: 2, 8
- Taurine and hypotaurine metabolism: 2, 2
- Carbon fixation pathways in prokaryotes: 1, 1
- Caffeine metabolism: 1, 1
- Toluene degradation: 1, 1
- Nicotine degradation: 1, 1
- Heparan sulfate degradation: 1, 1
- Tetrahydrobiopterin metabolism: 1, 1
- Xylene degradation: 1, 1
- Glycosphingolipid metabolism: 1, 3
- Biosynthesis of siderophore group nonribosomal peptides: 1, 2
- Primary amine metabolism: 1, 3
- Chloroalkane and chloroalkene degradation: 1, 1
- Oxidative phosphorylation: 1, 2
- Lipoate metabolism: 1, 2
- CoA catabolism: 1, 1
- Bile acid synthesis: 1, 4